KBase model GCF_000019945.1: Histidine metabolism
Organism: Methylorubrum populi BJ001
12 reactions and 14 genes.
The model file names no subsystems; reactions are grouped by the subsystem or pathway that their identifiers have in BiGG, VMH, KEGG or MetaCyc, so a group may be only a fragment of its pathway.

reaction | equation | compartment | EC | gene rule | PMID
5-Amino-2-oxopentanoate:2-oxoglutarate aminotransferase | 2-Oxoglutarate + L-histidinol-phosphate <-> L-Glutamate + imidazole acetol-phosphate | cytosol | 2.6.1.9 | hisC | -
N-Formyl-L-glutamate amidohydrolase | H2O + N-Formyl-L-glutamate <-> L-Glutamate + Formate | cytosol | 3.5.1.68 | MPOP_RS17275 | -
1-(5-phospho-D-ribosyl)-ATP:diphosphate phospho-alpha-D-ribosyl-transferase | ATP + PRPP -> PPi + H+ + Phosphoribosyl-ATP | cytosol | 2.4.2.17 | hisG or MPOP_RS07515 | -
Phosphoribosyl-ATP pyrophosphohydrolase | H2O + Phosphoribosyl-ATP -> PPi + 2 H+ + Phosphoribosyl-AMP | cytosol | 3.6.1.31 | hisI and MPOP_RS12395 | -
1-(5-phospho-D-ribosyl)-AMP 1,6-hydrolase | H2O + Phosphoribosyl-AMP <-> phosphoribosylformiminoaicar-phosphate | cytosol | 3.5.4.19 | hisI and MPOP_RS12395 | -
N-(5'-Phospho-D-ribosylformimino)-5-amino-1- (5''-phospho-D-ribosyl)-4-imidazolecarboxamide ketol-isomerase | H+ + phosphoribosylformiminoaicar-phosphate <-> phosphoribulosylformimino-AICAR-phosphate | cytosol | 5.3.1.16 | hisA | -
Imidazole-glycerol-3-phosphate synthase | L-Glutamine + phosphoribulosylformimino-AICAR-phosphate -> L-Glutamate + 2 H+ + D-erythro-imidazol-glycerol-phosphate + AICAR | cytosol | 2.4.2.-, 4.1.3.-, 4.3.2.10 | hisH and hisF | -
D-erythro-1-(Imidazol-4-yl)glycerol 3-phosphate hydro-lyase | D-erythro-imidazol-glycerol-phosphate -> H2O + imidazole acetol-phosphate | cytosol | 4.2.1.19 | hisB | -
L-Histidinol-phosphate phosphohydrolase | H2O + L-histidinol-phosphate -> Phosphate + L-Histidinol | cytosol | 3.1.3.15 | hisN and hisN | -
L-Histidinol:NAD+ oxidoreductase | NAD + L-Histidinol <-> NADH + H+ + L-Histidinal | cytosol | 1.1.1.23 | hisD | -
L-Histidinal:NAD+ oxidoreductase | H2O + NAD + L-Histidinal -> NADH + 2 H+ + L-Histidine | cytosol | 1.1.1.23 | hisD | -
Imidazole acetaldehyde:NAD+ oxidoreductase | H2O + NAD + Imidazole acetaldehyde -> NADH + 2 H+ + 4-Imidazoleacetate | cytosol | 1.2.1.3 | adh and MPOP_RS06255 | -